Purine catabolism in Homo sapiens
Subsystem of Neurona_GABA_Angarita2024 (gibbslab/GSMs), a genome-scale metabolic model of Homo sapiens. It holds 7 reactions and 4 genes.

1. Facilitated Diffusion (r0809), EC 3.1.2.4
   Adenosine [cytosol] + Inosine [extracellular space] <-> Inosine [cytosol] + Adenosine [extracellular space]
   Evidence: PMID 1550832, 8438778

2. Purine-Nucleoside Phosphorylase (Inosine) (PUNP5), EC 3.4.2.1
   Orthophosphate + Inosine <-> Hypoxanthine + Alpha-D-Ribose 1-Phosphate  (cytosol)
   Genes: PNP
   Evidence: PMID 14706628, 6087295, 9305963
   Note: Specificity not completely determined. Can also catalyse ribosyltransferase reactions of the type catalysed by EC 2.4.2.5, nucleoside ribosyltransferase

3. Peroxidase (RE2888C), EC 1.11.1.7
   Hydrogen Peroxide + Urate <-> 2 Proton + Urea + Alloxan  (cytosol)
   Genes: TPO or PRDX6
   Evidence: PMID 10600166

4. Peroxidase (RE2888E), EC 1.11.1.7
   Hydrogen Peroxide + Urate -> 2 Proton + Urea + Alloxan  (extracellular space)
   Genes: LPO
   Evidence: PMID 10600166

5. Urate:Oxygen Oxidoreductase (HMR_6611), EC 1.7.3.3
   Water + Oxygen + Urate <-> Hydrogen Peroxide + 5-Hydroxyisourate  (cytosol)

6. RE3352C, EC 1.1.1.184
   Water + 5-Hydroxyisourate <-> Carbon Dioxide + Allantoin  (cytosol)
   Evidence: PMID 11342423, 8248161

7. HMR_9797
   Water + Proton + Adenine -> Ammonium + Hypoxanthine  (cytosol)